# Flagellar assembly - Flavobacterium psychrophilum Z2
KEGG pathway fpsz02040
Organism: Flavobacterium psychrophilum Z2 (Prokaryotes > Bacteria > Bacteroidota > Flavobacterium)
Derived from the reference map by orthology, which does not show that the pathway is active here.
Class: Cellular Processes > Cell motility

[Genes]
* AMR72_00745: hypothetical protein [K02557]
* AMR72_09260: cell envelope biogenesis protein OmpA [K02557]
* AMR72_07030: RNA polymerase subunit sigma [K03086]
* AMR72_08315: RNA polymerase subunit sigma-54 [K03092]
